AGORA2 Enterococcus durans ERR2230121: Methionine and cysteine metabolism
Organism: Enterococcus durans ERR2230121
12 reactions and 15 genes.

reaction | equation | compartment | EC | gene rule | PMID
AHCYSNS_r: S-adenosylhomocysteine nucleosidase reversible | S-Adenosyl-L-homocysteine + H2O <-> Adenine + S-Ribosyl-L-homocysteine | cytosol | 3.2.2.9 | ERR2230121.contigs.RAST.CDS.1099 and ERR2230121.contigs.RAST.CDS.1099 | -
RHCCE: S-ribosylhomocysteine cleavage enzyme | S-Ribosyl-L-homocysteine -> 4,5-dihydroxy-2,3-pentanedione + L-homocysteine | cytosol | 4.4.1.21 | ERR2230121.contigs.RAST.CDS.1960 | -
CYSTS: Cystathionine Beta-Synthase | L-homocysteine + L-serine -> L-cystathionine + H2O | cytosol | 4.2.1.22 | ERR2230121.contigs.RAST.CDS.1962 | -
CYSTGL: Cystathionine G-Lyase | L-cystathionine + H2O -> 2-Oxobutanoate + L-cysteine + Ammonium | cytosol | 4.4.1.1 | ERR2230121.contigs.RAST.CDS.1961 | -
CYSDS: Cysteine Desulfhydrase | L-cysteine + H2O -> Hydrogen sulfide + Ammonium + Pyruvate | cytosol | 4.4.1.1 | ERR2230121.contigs.RAST.CDS.1961 or ERR2230121.contigs.RAST.CDS.2194 | -
CYSS: cysteine synthase | O-Acetyl-L-serine + Hydrogen sulfide -> Acetate + L-cysteine + H+ | cytosol | 2.5.1.47 | ERR2230121.contigs.RAST.CDS.1850 | -
CYSS3r: cysteine synthase (Thiosulfate) | O-Acetyl-L-serine + Reduced thioredoxin + thiosulfate(2-) <-> Acetate + L-cysteine + H+ + Sulfite + Oxidized thioredoxin | cytosol | 2.5.1.47 | ERR2230121.contigs.RAST.CDS.1850 | -
METSOXR1r: L-methionine-S-oxide reductase, reversible | L-Methionine Sulfoxide + Reduced thioredoxin <-> H2O + L-methionine + Oxidized thioredoxin | cytosol | 1.8.4.13, 1.8.4.14 | ERR2230121.contigs.RAST.CDS.1212 or ERR2230121.contigs.RAST.CDS.649 or ERR2230121.contigs.RAST.CDS.1419 | -
METAT: Methionine Adenosyltransferase | ATP + H2O + L-methionine -> S-Adenosyl-L-methionine + phosphate + Diphosphate | cytosol | 2.5.1.6 | ERR2230121.contigs.RAST.CDS.594 | -
CYSTL: cystathionine b-lyase | L-cystathionine + H2O -> L-homocysteine + Ammonium + Pyruvate | cytosol | 4.4.1.8 | ERR2230121.contigs.RAST.CDS.2194 | -
SERATi: Serine acetyltransferase (EC 2.3.1.30) | Acetyl-CoA + L-serine -> O-Acetyl-L-serine + CoA | cytosol | 2.3.1.30 | ERR2230121.contigs.RAST.CDS.1703 | -
r0060: L-Serine Ammonia-Lyase Ec:4.3.1.17 | L-serine -> Ammonium + Pyruvate | cytosol | 4.3.1.17 | (ERR2230121.contigs.RAST.CDS.2021 or ERR2230121.contigs.RAST.CDS.2620) and (ERR2230121.contigs.RAST.CDS.2618 or ERR2230121.contigs.RAST.CDS.2020) | -